One subsystem of ecModel (SysBioChalmers/EnzymeConstrained_humanModels), a genome-scale metabolic model of Homo sapiens: 103 reactions and 12 genes.

1. HMR_7501
   chondroitin sulfate A (GalNAc4S-GlcA) proteoglycan + H2O → L-serine + chondroitin sulfate A (GalNAc4S-GlcA), free chain  (lysosome)

2. (No1)
   chondroitin sulfate A (GalNAc4S-GlcA), free chain [lysosome] + H2O [lysosome] + 3.0799e-06 prot_P15848 [extracellular] → chondroitin sulfate A (GalNAc4S-GlcA), degradation product 1 [lysosome] + H+ [lysosome] + sulfate [lysosome]
   Genes: ARSB

3. (arm)
   chondroitin sulfate A (GalNAc4S-GlcA), degradation product 1 + H2O → pmet_HMR_7504  (lysosome)
   Genes: HEXB or HEXD or HEXA

4. (No1)
   2.0032e-07 prot_P07686 [extracellular] + pmet_HMR_7504 [lysosome] → chondroitin sulfate A (GalNAc4S-GlcA), degradation product 2 [lysosome] + N-acetylgalactosamine [lysosome]
   Genes: HEXB

5. (No1)
   chondroitin sulfate A (GalNAc4S-GlcA), degradation product 2 [lysosome] + H2O [lysosome] + 1.0064e-06 prot_P08236 [extracellular] → chondroitin sulfate A (GalNAc4S-GlcA), degradation product 3 [lysosome] + glucuronate [lysosome]
   Genes: GUSB

6. (No1)
   chondroitin sulfate A (GalNAc4S-GlcA), degradation product 3 [lysosome] + H2O [lysosome] + 3.0799e-06 prot_P15848 [extracellular] → chondroitin sulfate A (GalNAc4S-GlcA), degradation product 4 [lysosome] + H+ [lysosome] + sulfate [lysosome]
   Genes: ARSB

7. (arm)
   chondroitin sulfate A (GalNAc4S-GlcA), degradation product 4 + H2O → pmet_HMR_7507  (lysosome)
   Genes: HEXB or HYAL2 or HEXD or HYAL3 or HEXA

8. (No1)
   2.0032e-07 prot_P07686 [extracellular] + pmet_HMR_7507 [lysosome] → chondroitin sulfate A (GalNAc4S-GlcA), degradation product 5 [lysosome] + N-acetylgalactosamine [lysosome]
   Genes: HEXB

9. (No2)
   2.0966e-06 prot_Q12891 [extracellular] + pmet_HMR_7507 [lysosome] → chondroitin sulfate A (GalNAc4S-GlcA), degradation product 5 [lysosome] + N-acetylgalactosamine [lysosome]
   Genes: HYAL2

10. (No3)
   2.0032e-07 prot_Q8WVB3 [extracellular] + pmet_HMR_7507 [lysosome] → chondroitin sulfate A (GalNAc4S-GlcA), degradation product 5 [lysosome] + N-acetylgalactosamine [lysosome]
   Genes: HEXD

11. (No4)
   2.0966e-06 prot_O43820 [extracellular] + pmet_HMR_7507 [lysosome] → chondroitin sulfate A (GalNAc4S-GlcA), degradation product 5 [lysosome] + N-acetylgalactosamine [lysosome]
   Genes: HYAL3

12. (No5)
   2.0032e-07 prot_P06865 [extracellular] + pmet_HMR_7507 [lysosome] → chondroitin sulfate A (GalNAc4S-GlcA), degradation product 5 [lysosome] + N-acetylgalactosamine [lysosome]
   Genes: HEXA

13. (No2)
   2.0032e-07 prot_Q8WVB3 [extracellular] + pmet_HMR_7504 [lysosome] → chondroitin sulfate A (GalNAc4S-GlcA), degradation product 2 [lysosome] + N-acetylgalactosamine [lysosome]
   Genes: HEXD

14. (No3)
   2.0032e-07 prot_P06865 [extracellular] + pmet_HMR_7504 [lysosome] → chondroitin sulfate A (GalNAc4S-GlcA), degradation product 2 [lysosome] + N-acetylgalactosamine [lysosome]
   Genes: HEXA

15. (arm)
   chondroitin sulfate A (GalNAc4S-GlcA), free chain + 2 H2O → pmet_HMR_7503  (lysosome)
   Genes: HEXB or HYAL2 or HEXD or HYAL3 or HEXA

16. (No1)
   2.0032e-07 prot_P07686 [extracellular] + pmet_HMR_7503 [lysosome] → chondroitin sulfate A (GalNAc4S-GlcA), degradation product 2 [lysosome] + H+ [lysosome] + N-acetylgalactosamine [lysosome] + sulfate [lysosome]
   Genes: HEXB

17. (No2)
   pmet_HMR_7503 [lysosome] + 2.0966e-06 prot_Q12891 [extracellular] → chondroitin sulfate A (GalNAc4S-GlcA), degradation product 2 [lysosome] + H+ [lysosome] + N-acetylgalactosamine [lysosome] + sulfate [lysosome]
   Genes: HYAL2

18. (No3)
   2.0032e-07 prot_Q8WVB3 [extracellular] + pmet_HMR_7503 [lysosome] → chondroitin sulfate A (GalNAc4S-GlcA), degradation product 2 [lysosome] + H+ [lysosome] + N-acetylgalactosamine [lysosome] + sulfate [lysosome]
   Genes: HEXD

19. (No4)
   pmet_HMR_7503 [lysosome] + 2.0966e-06 prot_O43820 [extracellular] → chondroitin sulfate A (GalNAc4S-GlcA), degradation product 2 [lysosome] + H+ [lysosome] + N-acetylgalactosamine [lysosome] + sulfate [lysosome]
   Genes: HYAL3

20. (No5)
   2.0032e-07 prot_P06865 [extracellular] + pmet_HMR_7503 [lysosome] → chondroitin sulfate A (GalNAc4S-GlcA), degradation product 2 [lysosome] + H+ [lysosome] + N-acetylgalactosamine [lysosome] + sulfate [lysosome]
   Genes: HEXA

21. HMR_7513
   chondroitin sulfate B - dermatan sulfate (IdoA2S-GalNAc4S) proteoglycan + H2O → L-serine + chondroitin sulfate B - dermatan sulfate (IdoA2S-GalNAc4S), free chain  (lysosome)

22. (No1)
   chondroitin sulfate B - dermatan sulfate (IdoA2S-GalNAc4S), free chain [lysosome] + H2O [lysosome] + 3.0799e-06 prot_P15848 [extracellular] → chondroitin sulfate B - dermatan sulfate (IdoA2S-GalNAc4S), degradation product 1 [lysosome] + H+ [lysosome] + sulfate [lysosome]
   Genes: ARSB

23. (arm)
   chondroitin sulfate B - dermatan sulfate (IdoA2S-GalNAc4S), degradation product 1 + H2O → pmet_HMR_7516  (lysosome)
   Genes: HEXB or HEXD or HEXA

24. (No1)
   2.0032e-07 prot_P07686 [extracellular] + pmet_HMR_7516 [lysosome] → chondroitin sulfate B - dermatan sulfate (IdoA2S-GalNAc4S), degradation product 2 [lysosome] + N-acetylgalactosamine [lysosome]
   Genes: HEXB

25. (No1)
   chondroitin sulfate B - dermatan sulfate (IdoA2S-GalNAc4S), degradation product 2 [lysosome] + H2O [lysosome] + 1.2569e-06 prot_P22304 [extracellular] → chondroitin sulfate B - dermatan sulfate (IdoA2S-GalNAc4S), degradation product 3 [lysosome] + H+ [lysosome] + sulfate [lysosome]
   Genes: IDS

26. (No2)
   2.0032e-07 prot_Q8WVB3 [extracellular] + pmet_HMR_7516 [lysosome] → chondroitin sulfate B - dermatan sulfate (IdoA2S-GalNAc4S), degradation product 2 [lysosome] + N-acetylgalactosamine [lysosome]
   Genes: HEXD

27. (No3)
   2.0032e-07 prot_P06865 [extracellular] + pmet_HMR_7516 [lysosome] → chondroitin sulfate B - dermatan sulfate (IdoA2S-GalNAc4S), degradation product 2 [lysosome] + N-acetylgalactosamine [lysosome]
   Genes: HEXA

28. (arm)
   chondroitin sulfate B - dermatan sulfate (IdoA2S-GalNAc4S), free chain + 2 H2O → pmet_HMR_7515  (lysosome)
   Genes: HEXB or HYAL2 or HEXD or HYAL3 or HEXA

29. (No1)
   2.0032e-07 prot_P07686 [extracellular] + pmet_HMR_7515 [lysosome] → chondroitin sulfate B - dermatan sulfate (IdoA2S-GalNAc4S), degradation product 2 [lysosome] + H+ [lysosome] + N-acetylgalactosamine [lysosome] + sulfate [lysosome]
   Genes: HEXB

30. (No2)
   2.0966e-06 prot_Q12891 [extracellular] + pmet_HMR_7515 [lysosome] → chondroitin sulfate B - dermatan sulfate (IdoA2S-GalNAc4S), degradation product 2 [lysosome] + H+ [lysosome] + N-acetylgalactosamine [lysosome] + sulfate [lysosome]
   Genes: HYAL2

31. (No3)
   2.0032e-07 prot_Q8WVB3 [extracellular] + pmet_HMR_7515 [lysosome] → chondroitin sulfate B - dermatan sulfate (IdoA2S-GalNAc4S), degradation product 2 [lysosome] + H+ [lysosome] + N-acetylgalactosamine [lysosome] + sulfate [lysosome]
   Genes: HEXD

32. (No4)
   2.0966e-06 prot_O43820 [extracellular] + pmet_HMR_7515 [lysosome] → chondroitin sulfate B - dermatan sulfate (IdoA2S-GalNAc4S), degradation product 2 [lysosome] + H+ [lysosome] + N-acetylgalactosamine [lysosome] + sulfate [lysosome]
   Genes: HYAL3

33. (No5)
   2.0032e-07 prot_P06865 [extracellular] + pmet_HMR_7515 [lysosome] → chondroitin sulfate B - dermatan sulfate (IdoA2S-GalNAc4S), degradation product 2 [lysosome] + H+ [lysosome] + N-acetylgalactosamine [lysosome] + sulfate [lysosome]
   Genes: HEXA

34. HMR_7525
   chondroitin sulfate C (GalNAc6S-GlcA) proteoglycan + H2O → L-serine + chondroitin sulfate C (GalNAc6S-GlcA), free chain  (lysosome)

35. (No1)
   chondroitin sulfate C (GalNAc6S-GlcA), free chain [lysosome] + H2O [lysosome] + 1.5632e-07 prot_P16278 [extracellular] + 1.5632e-07 prot_P10619 [extracellular] + 1.5632e-07 prot_Q99519 [extracellular] + 1.5632e-07 prot_P34059 [extracellular] → chondroitin sulfate C (GalNAc6S-GlcA), degradation product 1 [lysosome] + H+ [lysosome] + sulfate [lysosome]
   Genes: CTSA and GALNS and GLB1 and NEU1

36. (arm)
   chondroitin sulfate C (GalNAc6S-GlcA), degradation product 1 + H2O → pmet_HMR_7528  (lysosome)
   Genes: HEXB or HEXD or HEXA

37. (No1)
   2.0032e-07 prot_P07686 [extracellular] + pmet_HMR_7528 [lysosome] → chondroitin sulfate C (GalNAc6S-GlcA), degradation product 2 [lysosome] + N-acetylgalactosamine [lysosome]
   Genes: HEXB

38. (No1)
   chondroitin sulfate C (GalNAc6S-GlcA), degradation product 2 [lysosome] + H2O [lysosome] + 1.0064e-06 prot_P08236 [extracellular] → chondroitin sulfate C (GalNAc6S-GlcA), degradation product 3 [lysosome] + glucuronate [lysosome]
   Genes: GUSB

39. (No1)
   chondroitin sulfate C (GalNAc6S-GlcA), degradation product 3 [lysosome] + H2O [lysosome] + 1.5632e-07 prot_P16278 [extracellular] + 1.5632e-07 prot_P10619 [extracellular] + 1.5632e-07 prot_Q99519 [extracellular] + 1.5632e-07 prot_P34059 [extracellular] → chondroitin sulfate C (GalNAc6S-GlcA), degradation product 4 [lysosome] + H+ [lysosome] + sulfate [lysosome]
   Genes: CTSA and GALNS and GLB1 and NEU1

40. (arm)
   chondroitin sulfate C (GalNAc6S-GlcA), degradation product 4 + H2O → pmet_HMR_7532  (lysosome)
   Genes: HEXB or HEXD or HEXA

41. (No1)
   2.0032e-07 prot_P07686 [extracellular] + pmet_HMR_7532 [lysosome] → chondroitin sulfate C (GalNAc6S-GlcA), degradation product 5 [lysosome] + N-acetylgalactosamine [lysosome]
   Genes: HEXB

42. (No2)
   2.0032e-07 prot_Q8WVB3 [extracellular] + pmet_HMR_7532 [lysosome] → chondroitin sulfate C (GalNAc6S-GlcA), degradation product 5 [lysosome] + N-acetylgalactosamine [lysosome]
   Genes: HEXD

43. (No3)
   2.0032e-07 prot_P06865 [extracellular] + pmet_HMR_7532 [lysosome] → chondroitin sulfate C (GalNAc6S-GlcA), degradation product 5 [lysosome] + N-acetylgalactosamine [lysosome]
   Genes: HEXA

44. (arm)
   chondroitin sulfate C (GalNAc6S-GlcA), degradation product 3 + 2 H2O → pmet_HMR_7531  (lysosome)
   Genes: HEXB or HEXD or HEXA

45. (No1)
   2.0032e-07 prot_P07686 [extracellular] + pmet_HMR_7531 [lysosome] → chondroitin sulfate C (GalNAc6S-GlcA), degradation product 5 [lysosome] + H+ [lysosome] + N-acetylgalactosamine [lysosome] + sulfate [lysosome]
   Genes: HEXB

46. (No2)
   2.0032e-07 prot_Q8WVB3 [extracellular] + pmet_HMR_7531 [lysosome] → chondroitin sulfate C (GalNAc6S-GlcA), degradation product 5 [lysosome] + H+ [lysosome] + N-acetylgalactosamine [lysosome] + sulfate [lysosome]
   Genes: HEXD

47. (No3)
   2.0032e-07 prot_P06865 [extracellular] + pmet_HMR_7531 [lysosome] → chondroitin sulfate C (GalNAc6S-GlcA), degradation product 5 [lysosome] + H+ [lysosome] + N-acetylgalactosamine [lysosome] + sulfate [lysosome]
   Genes: HEXA

48. (No2)
   2.0032e-07 prot_Q8WVB3 [extracellular] + pmet_HMR_7528 [lysosome] → chondroitin sulfate C (GalNAc6S-GlcA), degradation product 2 [lysosome] + N-acetylgalactosamine [lysosome]
   Genes: HEXD

49. (No3)
   2.0032e-07 prot_P06865 [extracellular] + pmet_HMR_7528 [lysosome] → chondroitin sulfate C (GalNAc6S-GlcA), degradation product 2 [lysosome] + N-acetylgalactosamine [lysosome]
   Genes: HEXA

50. (arm)
   chondroitin sulfate C (GalNAc6S-GlcA), free chain + 2 H2O → pmet_HMR_7527  (lysosome)
   Genes: HEXB or HEXD or HEXA

51. (No1)
   2.0032e-07 prot_P07686 [extracellular] + pmet_HMR_7527 [lysosome] → chondroitin sulfate C (GalNAc6S-GlcA), degradation product 2 [lysosome] + H+ [lysosome] + N-acetylgalactosamine [lysosome] + sulfate [lysosome]
   Genes: HEXB

52. (No2)
   2.0032e-07 prot_Q8WVB3 [extracellular] + pmet_HMR_7527 [lysosome] → chondroitin sulfate C (GalNAc6S-GlcA), degradation product 2 [lysosome] + H+ [lysosome] + N-acetylgalactosamine [lysosome] + sulfate [lysosome]
   Genes: HEXD

53. (No3)
   2.0032e-07 prot_P06865 [extracellular] + pmet_HMR_7527 [lysosome] → chondroitin sulfate C (GalNAc6S-GlcA), degradation product 2 [lysosome] + H+ [lysosome] + N-acetylgalactosamine [lysosome] + sulfate [lysosome]
   Genes: HEXA

54. HMR_7541
   chondroitin sulfate D (GlcNAc6S-GlcA2S) proteoglycan + H2O → L-serine + chondroitin sulfate D (GlcNAc6S-GlcA2S), free chain  (lysosome)

55. (No1)
   chondroitin sulfate D (GlcNAc6S-GlcA2S), free chain [lysosome] + H2O [lysosome] + 1.5632e-07 prot_P16278 [extracellular] + 1.5632e-07 prot_P10619 [extracellular] + 1.5632e-07 prot_Q99519 [extracellular] + 1.5632e-07 prot_P34059 [extracellular] → chondroitin sulfate D (GlcNAc6S-GlcA2S), degradation product 1 [lysosome] + H+ [lysosome] + sulfate [lysosome]
   Genes: CTSA and GALNS and GLB1 and NEU1

56. (arm)
   chondroitin sulfate D (GlcNAc6S-GlcA2S), degradation product 1 + H2O → pmet_HMR_7544  (lysosome)
   Genes: HEXB or HEXD or HEXA

57. (No1)
   2.0032e-07 prot_P07686 [extracellular] + pmet_HMR_7544 [lysosome] → chondroitin sulfate D (GlcNAc6S-GlcA2S), degradation product 2 [lysosome] + N-acetylgalactosamine [lysosome]
   Genes: HEXB

58. HMR_7545
   chondroitin sulfate D (GlcNAc6S-GlcA2S), degradation product 2 + H2O → chondroitin sulfate D (GlcNAc6S-GlcA2S), degradation product 3 + H+ + sulfate  (lysosome)

59. (No1)
   chondroitin sulfate D (GlcNAc6S-GlcA2S), degradation product 3 [lysosome] + H2O [lysosome] + 1.0064e-06 prot_P08236 [extracellular] → chondroitin sulfate D (GlcNAc6S-GlcA2S), degradation product 4 [lysosome] + glucuronate [lysosome]
   Genes: GUSB

60. (No1)
   chondroitin sulfate D (GlcNAc6S-GlcA2S), degradation product 4 [lysosome] + H2O [lysosome] + 1.5632e-07 prot_P16278 [extracellular] + 1.5632e-07 prot_P10619 [extracellular] + 1.5632e-07 prot_Q99519 [extracellular] + 1.5632e-07 prot_P34059 [extracellular] → chondroitin sulfate D (GlcNAc6S-GlcA2S), degradation product 5 [lysosome] + H+ [lysosome] + sulfate [lysosome]
   Genes: CTSA and GALNS and GLB1 and NEU1

61. (arm)
   chondroitin sulfate D (GlcNAc6S-GlcA2S), degradation product 5 + H2O → pmet_HMR_7549  (lysosome)
   Genes: HEXB or HEXD or HEXA

62. (No1)
   2.0032e-07 prot_P07686 [extracellular] + pmet_HMR_7549 [lysosome] → chondroitin sulfate D (GlcNAc6S-GlcA2S), degradation product 6 [lysosome] + N-acetylgalactosamine [lysosome]
   Genes: HEXB

63. (No2)
   2.0032e-07 prot_Q8WVB3 [extracellular] + pmet_HMR_7549 [lysosome] → chondroitin sulfate D (GlcNAc6S-GlcA2S), degradation product 6 [lysosome] + N-acetylgalactosamine [lysosome]
   Genes: HEXD

64. (No3)
   2.0032e-07 prot_P06865 [extracellular] + pmet_HMR_7549 [lysosome] → chondroitin sulfate D (GlcNAc6S-GlcA2S), degradation product 6 [lysosome] + N-acetylgalactosamine [lysosome]
   Genes: HEXA

65. (arm)
   chondroitin sulfate D (GlcNAc6S-GlcA2S), degradation product 4 + 2 H2O → pmet_HMR_7548  (lysosome)
   Genes: HEXB or HEXD or HEXA

66. (No1)
   2.0032e-07 prot_P07686 [extracellular] + pmet_HMR_7548 [lysosome] → chondroitin sulfate D (GlcNAc6S-GlcA2S), degradation product 6 [lysosome] + H+ [lysosome] + N-acetylgalactosamine [lysosome] + sulfate [lysosome]
   Genes: HEXB

67. (No2)
   2.0032e-07 prot_Q8WVB3 [extracellular] + pmet_HMR_7548 [lysosome] → chondroitin sulfate D (GlcNAc6S-GlcA2S), degradation product 6 [lysosome] + H+ [lysosome] + N-acetylgalactosamine [lysosome] + sulfate [lysosome]
   Genes: HEXD

68. (No3)
   2.0032e-07 prot_P06865 [extracellular] + pmet_HMR_7548 [lysosome] → chondroitin sulfate D (GlcNAc6S-GlcA2S), degradation product 6 [lysosome] + H+ [lysosome] + N-acetylgalactosamine [lysosome] + sulfate [lysosome]
   Genes: HEXA

69. (No2)
   2.0032e-07 prot_Q8WVB3 [extracellular] + pmet_HMR_7544 [lysosome] → chondroitin sulfate D (GlcNAc6S-GlcA2S), degradation product 2 [lysosome] + N-acetylgalactosamine [lysosome]
   Genes: HEXD

70. (No3)
   2.0032e-07 prot_P06865 [extracellular] + pmet_HMR_7544 [lysosome] → chondroitin sulfate D (GlcNAc6S-GlcA2S), degradation product 2 [lysosome] + N-acetylgalactosamine [lysosome]
   Genes: HEXA

71. (arm)
   chondroitin sulfate D (GlcNAc6S-GlcA2S), free chain + 2 H2O → pmet_HMR_7543  (lysosome)
   Genes: HEXB or HEXD or HEXA

72. (No1)
   2.0032e-07 prot_P07686 [extracellular] + pmet_HMR_7543 [lysosome] → chondroitin sulfate D (GlcNAc6S-GlcA2S), degradation product 2 [lysosome] + H+ [lysosome] + N-acetylgalactosamine [lysosome] + sulfate [lysosome]
   Genes: HEXB

73. (No2)
   2.0032e-07 prot_Q8WVB3 [extracellular] + pmet_HMR_7543 [lysosome] → chondroitin sulfate D (GlcNAc6S-GlcA2S), degradation product 2 [lysosome] + H+ [lysosome] + N-acetylgalactosamine [lysosome] + sulfate [lysosome]
   Genes: HEXD

74. (No3)
   2.0032e-07 prot_P06865 [extracellular] + pmet_HMR_7543 [lysosome] → chondroitin sulfate D (GlcNAc6S-GlcA2S), degradation product 2 [lysosome] + H+ [lysosome] + N-acetylgalactosamine [lysosome] + sulfate [lysosome]
   Genes: HEXA

75. HMR_7557
   chondroitin sulfate E (GalNAc4,6diS-GlcA) proteoglycan + H2O → L-serine + chondroitin sulfate E (GalNAc4,6diS-GlcA), free chain  (lysosome)

76. (No1)
   chondroitin sulfate E (GalNAc4,6diS-GlcA), free chain [lysosome] + H2O [lysosome] + 3.0799e-06 prot_P15848 [extracellular] → chondroitin sulfate E (GalNAc4,6diS-GlcA), degradation product 1 [lysosome] + H+ [lysosome] + sulfate [lysosome]
   Genes: ARSB

77. (No1)
   chondroitin sulfate E (GalNAc4,6diS-GlcA), degradation product 1 [lysosome] + H2O [lysosome] + 1.5632e-07 prot_P16278 [extracellular] + 1.5632e-07 prot_P10619 [extracellular] + 1.5632e-07 prot_Q99519 [extracellular] + 1.5632e-07 prot_P34059 [extracellular] → chondroitin sulfate E (GalNAc4,6diS-GlcA), degradation product 2 [lysosome] + H+ [lysosome] + sulfate [lysosome]
   Genes: CTSA and GALNS and GLB1 and NEU1

78. (arm)
   chondroitin sulfate E (GalNAc4,6diS-GlcA), degradation product 2 + H2O → pmet_HMR_7561  (lysosome)
   Genes: HEXB or HEXD or HEXA

79. (No1)
   2.0032e-07 prot_P07686 [extracellular] + pmet_HMR_7561 [lysosome] → chondroitin sulfate E (GalNAc4,6diS-GlcA), degradation product 3 [lysosome] + N-acetylgalactosamine [lysosome]
   Genes: HEXB

80. (No1)
   chondroitin sulfate E (GalNAc4,6diS-GlcA), degradation product 3 [lysosome] + H2O [lysosome] + 1.0064e-06 prot_P08236 [extracellular] → chondroitin sulfate E (GalNAc4,6diS-GlcA), degradation product 4 [lysosome] + glucuronate [lysosome]
   Genes: GUSB

81. (arm)
   chondroitin sulfate E (GalNAc4,6diS-GlcA), degradation product 4 + 3 H2O → pmet_HMR_7563  (lysosome)
   Genes: HEXB or HEXD or HEXA

82. (No1)
   2.0032e-07 prot_P07686 [extracellular] + pmet_HMR_7563 [lysosome] → chondroitin sulfate E (GalNAc4,6diS-GlcA), degradation product 7 [lysosome] + 2 H+ [lysosome] + N-acetylgalactosamine [lysosome] + 2 sulfate [lysosome]
   Genes: HEXB

83. (No2)
   2.0032e-07 prot_Q8WVB3 [extracellular] + pmet_HMR_7563 [lysosome] → chondroitin sulfate E (GalNAc4,6diS-GlcA), degradation product 7 [lysosome] + 2 H+ [lysosome] + N-acetylgalactosamine [lysosome] + 2 sulfate [lysosome]
   Genes: HEXD

84. (No3)
   2.0032e-07 prot_P06865 [extracellular] + pmet_HMR_7563 [lysosome] → chondroitin sulfate E (GalNAc4,6diS-GlcA), degradation product 7 [lysosome] + 2 H+ [lysosome] + N-acetylgalactosamine [lysosome] + 2 sulfate [lysosome]
   Genes: HEXA

85. (No1)
   chondroitin sulfate E (GalNAc4,6diS-GlcA), degradation product 4 [lysosome] + H2O [lysosome] + 3.0799e-06 prot_P15848 [extracellular] → chondroitin sulfate E (GalNAc4,6diS-GlcA), degradation product 5 [lysosome] + H+ [lysosome] + sulfate [lysosome]
   Genes: ARSB

86. (arm)
   chondroitin sulfate E (GalNAc4,6diS-GlcA), degradation product 5 + H2O → pmet_HMR_7565  (lysosome)
   Genes: CTSA or HYAL2 or GALNS or GLB1 or HYAL3

87. (No1)
   1.5632e-07 prot_P10619 [extracellular] + pmet_HMR_7565 [lysosome] → chondroitin sulfate E (GalNAc4,6diS-GlcA), degradation product 6 [lysosome] + H+ [lysosome] + sulfate [lysosome]
   Genes: CTSA

88. (arm)
   chondroitin sulfate E (GalNAc4,6diS-GlcA), degradation product 6 + H2O → pmet_HMR_7566  (lysosome)
   Genes: HEXB or HEXD or HEXA

89. (No1)
   2.0032e-07 prot_P07686 [extracellular] + pmet_HMR_7566 [lysosome] → chondroitin sulfate E (GalNAc4,6diS-GlcA), degradation product 7 [lysosome] + N-acetylgalactosamine [lysosome]
   Genes: HEXB

90. (No2)
   2.0032e-07 prot_Q8WVB3 [extracellular] + pmet_HMR_7566 [lysosome] → chondroitin sulfate E (GalNAc4,6diS-GlcA), degradation product 7 [lysosome] + N-acetylgalactosamine [lysosome]
   Genes: HEXD

91. (No3)
   2.0032e-07 prot_P06865 [extracellular] + pmet_HMR_7566 [lysosome] → chondroitin sulfate E (GalNAc4,6diS-GlcA), degradation product 7 [lysosome] + N-acetylgalactosamine [lysosome]
   Genes: HEXA

92. (No2)
   2.0966e-06 prot_Q12891 [extracellular] + pmet_HMR_7565 [lysosome] → chondroitin sulfate E (GalNAc4,6diS-GlcA), degradation product 6 [lysosome] + H+ [lysosome] + sulfate [lysosome]
   Genes: HYAL2

93. (No3)
   5.1824e-05 prot_P34059 [extracellular] + pmet_HMR_7565 [lysosome] → chondroitin sulfate E (GalNAc4,6diS-GlcA), degradation product 6 [lysosome] + H+ [lysosome] + sulfate [lysosome]
   Genes: GALNS

94. (No4)
   1.9069e-06 prot_P16278 [extracellular] + pmet_HMR_7565 [lysosome] → chondroitin sulfate E (GalNAc4,6diS-GlcA), degradation product 6 [lysosome] + H+ [lysosome] + sulfate [lysosome]
   Genes: GLB1

95. (No5)
   2.0966e-06 prot_O43820 [extracellular] + pmet_HMR_7565 [lysosome] → chondroitin sulfate E (GalNAc4,6diS-GlcA), degradation product 6 [lysosome] + H+ [lysosome] + sulfate [lysosome]
   Genes: HYAL3

96. (No2)
   2.0032e-07 prot_Q8WVB3 [extracellular] + pmet_HMR_7561 [lysosome] → chondroitin sulfate E (GalNAc4,6diS-GlcA), degradation product 3 [lysosome] + N-acetylgalactosamine [lysosome]
   Genes: HEXD

97. (No3)
   2.0032e-07 prot_P06865 [extracellular] + pmet_HMR_7561 [lysosome] → chondroitin sulfate E (GalNAc4,6diS-GlcA), degradation product 3 [lysosome] + N-acetylgalactosamine [lysosome]
   Genes: HEXA

98. (arm)
   chondroitin sulfate E (GalNAc4,6diS-GlcA), free chain + 3 H2O → pmet_HMR_7559  (lysosome)
   Genes: HEXB or HYAL2 or HEXD or HYAL3 or HEXA

99. (No1)
   2.0032e-07 prot_P07686 [extracellular] + pmet_HMR_7559 [lysosome] → chondroitin sulfate E (GalNAc4,6diS-GlcA), degradation product 3 [lysosome] + 2 H+ [lysosome] + N-acetylgalactosamine [lysosome] + 2 sulfate [lysosome]
   Genes: HEXB

100. (No2)
   2.0966e-06 prot_Q12891 [extracellular] + pmet_HMR_7559 [lysosome] → chondroitin sulfate E (GalNAc4,6diS-GlcA), degradation product 3 [lysosome] + 2 H+ [lysosome] + N-acetylgalactosamine [lysosome] + 2 sulfate [lysosome]
   Genes: HYAL2

101. (No3)
   2.0032e-07 prot_Q8WVB3 [extracellular] + pmet_HMR_7559 [lysosome] → chondroitin sulfate E (GalNAc4,6diS-GlcA), degradation product 3 [lysosome] + 2 H+ [lysosome] + N-acetylgalactosamine [lysosome] + 2 sulfate [lysosome]
   Genes: HEXD

102. (No4)
   2.0966e-06 prot_O43820 [extracellular] + pmet_HMR_7559 [lysosome] → chondroitin sulfate E (GalNAc4,6diS-GlcA), degradation product 3 [lysosome] + 2 H+ [lysosome] + N-acetylgalactosamine [lysosome] + 2 sulfate [lysosome]
   Genes: HYAL3

103. (No5)
   2.0032e-07 prot_P06865 [extracellular] + pmet_HMR_7559 [lysosome] → chondroitin sulfate E (GalNAc4,6diS-GlcA), degradation product 3 [lysosome] + 2 H+ [lysosome] + N-acetylgalactosamine [lysosome] + 2 sulfate [lysosome]
   Genes: HEXA

Genes: ARSB, HEXB, HYAL2, HEXD, HYAL3, HEXA, GUSB, IDS, CTSA, GALNS, GLB1, NEU1

Subsystem: Chondroitin sulfate degradation